One subsystem of SRR9275233.asm1 (Gibbons-Lab/2021_microbiome_course_data), a genome-scale metabolic model of an organism or community that the file does not name: 106 reactions and 19 genes.
The model file names no subsystems; reactions are grouped by the subsystem or pathway that their identifiers have in BiGG, VMH, KEGG or MetaCyc, so a group may be only a fragment of its pathway.

reaction | equation | compartment | EC | gene rule | PMID
2-acyl-glycerophospho-ethanolamine acyltransferase (n-C14:0) | 2-Acyl-sn-glycero-3-phosphoethanolamine (n-C14:0) + ATP + Tetradecanoate (n-C14:0) => AMP + Phosphatidylethanolamine (ditetradecanoyl, n-C14:0) + Diphosphate | cytosol | - | k141_206_31 or k141_69_45 | -
2-acyl-glycerophospho-ethanolamine acyltransferase (n-C16:0) | 2-Acyl-sn-glycero-3-phosphoethanolamine (n-C16:0) + ATP + Hexadecanoate (n-C16:0) => AMP + Phosphatidylethanolamine (dihexadecanoyl, n-C16:0) + Diphosphate | cytosol | 2.3.1.40 | k141_206_31 or k141_69_45 | -
2-acyl-glycerophospho-ethanolamine acyltransferase (n-C18:0) | 2-Acyl-sn-glycero-3-phosphoethanolamine (n-C18:0) + ATP + Octadecanoate (n-C18:0) => AMP + Phosphatidylethanolamine (dioctadecanoyl, n-C18:0) + Diphosphate | cytosol | 2.3.1.40 | k141_206_31 or k141_69_45 | -
2-acyl-glycerophospho-ethanolamine acyltransferase (n-C18:1) | 2-Acyl-sn-glycero-3-phosphoethanolamine (n-C18:1) + ATP + Octadecenoate (n-C18:1) => AMP + Phosphatidylethanolamine (dioctadec-11-enoyl, n-C18:1) + Diphosphate | cytosol | - | k141_206_31 or k141_69_45 | -
2-acyl-glycerophospho-glycerol acyltransferase (n-C16:0) | 2-Acyl-sn-glycero-3-phosphoglycerol (n-C16:0) + ATP + Hexadecanoate (n-C16:0) => AMP + Phosphatidylglycerol (dihexadecanoyl, n-C16:0) + Diphosphate | cytosol | - | k141_206_31 or k141_69_45 | -
Cardiolipin synthase (n-C16:0) | 2 Phosphatidylglycerol (dihexadecanoyl, n-C16:0) <=> Cardiolipin (tetrahexadecanoyl, n-C16:0) + Glycerol | cytosol | - | k141_76_1 | -
CLS | CDP-1,2-dihexadecanoylglycerol + Phosphatidylglycerol (dihexadecanoyl, n-C16:0) <=> Cardiolipin (tetrahexadecanoyl, n-C16:0) + CMP + H+ | cytosol | - | - | -
2-acyl-glycerophospho-glycerol acyltransferase (n-C18:1) | 2-Acyl-sn-glycero-3-phosphoglycerol (n-C18:1) + ATP + Octadecenoate (n-C18:1) => AMP + Phosphatidylglycerol (dioctadec-11-enoyl, n-C18:1) + Diphosphate | cytosol | - | k141_206_31 or k141_69_45 | -
Acyl-(acyl carrier protein):phosphate acyltransferase (C12:0) | Dodecanoyl-ACP (n-C12:0ACP) + H+ + Phosphate => Acyl carrier protein + Dodecanoly-phosphate (n-C12:0) | cytosol | - | k141_146_26 | -
Acylphosphatase (C12:0) | Dodecanoly-phosphate (n-C12:0) + H2O => Dodecanoate (n-C12:0) + 2 H+ + Phosphate | cytosol | - | - | -
2-acyl-glycerophospho-ethanolamine acyltransferase (n-C12:0) | 2-Acyl-sn-glycero-3-phosphoethanolamine (n-C12:0) + ATP + Dodecanoate (n-C12:0) => AMP + Phosphatidylethanolamine (didodecanoyl, n-C12:0) + Diphosphate | cytosol | - | k141_206_31 or k141_69_45 | -
2-acyl-glycerophospho-glycerol acyltransferase (n-C12:0) | 2-Acyl-sn-glycero-3-phosphoglycerol (n-C12:0) + ATP + Dodecanoate (n-C12:0) => AMP + Phosphatidylglycerol (didodecanoyl, n-C12:0) + Diphosphate | cytosol | - | k141_206_31 or k141_69_45 | -
Acyl-(acyl carrier protein):phosphate acyltransferase (C14:1) | H+ + Phosphate + Cis-tetradec-7-enoyl-[acyl-carrier protein] (n-C14:1) => Acyl carrier protein + Tetradecanoyl-phosphate (n-C14:1) | cytosol | - | k141_146_26 | -
Acylphosphatase (C14:1) | H2O + Tetradecanoyl-phosphate (n-C14:1) => 2 H+ + Phosphate + Tetradecenoate (n-C14:1) | cytosol | - | - | -
2-acyl-glycerophospho-ethanolamine acyltransferase (n-C14:1) | 2-Acyl-sn-glycero-3-phosphoethanolamine (n-C14:1) + ATP + Tetradecenoate (n-C14:1) => AMP + Phosphatidylethanolamine (ditetradec-7-enoyl, n-C14:1) + Diphosphate | cytosol | - | k141_206_31 or k141_69_45 | -
2-acyl-glycerophospho-glycerol acyltransferase (n-C14:1) | 2-Acyl-sn-glycero-3-phosphoglycerol (n-C14:1) + ATP + Tetradecenoate (n-C14:1) => AMP + Phosphatidylglycerol (ditetradec-7-enoyl, n-C14:1) + Diphosphate | cytosol | - | k141_206_31 or k141_69_45 | -
Acyl-(acyl carrier protein):phosphate acyltransferase (C16:1) | H+ + Cis-hexadec-9-enoyl-[acyl-carrier protein] (n-C16:1) + Phosphate => Acyl carrier protein + Hexadecanoyl-phosphate (n-C16:1) | cytosol | - | k141_146_26 | -
Acyl-phosphate:glycerol-3-phosphate acyltransferase (C16:1) | Glycerol 3-phosphate + Hexadecanoyl-phosphate (n-C16:1) => 1-hexadec-9-enoyl-sn-glycerol 3-phosphate + H+ + Phosphate | cytosol | - | - | -
1-hexadec-7-enoyl-sn-glycerol 3-phosphate O-acyltransferase (n-C16:1) | 1-hexadec-9-enoyl-sn-glycerol 3-phosphate + Cis-hexadec-9-enoyl-[acyl-carrier protein] (n-C16:1) => Acyl carrier protein + 1,2-dihexadec-9-enoyl-sn-glycerol 3-phosphate | cytosol | 2.3.1.51 | k141_156_23 | -
CDP-diacylglycerol synthetase (n-C16:1) | CTP + H+ + 1,2-dihexadec-9-enoyl-sn-glycerol 3-phosphate => CDP-1,2-dihexadec-9-enoylglycerol + Diphosphate | cytosol | 2.7.7.41 | k141_160_17 or k141_201_90 | -
Phosphatidylglycerol synthase (n-C16:1) | CDP-1,2-dihexadec-9-enoylglycerol + Glycerol 3-phosphate => CMP + H+ + Phosphatidylglycerophosphate (dihexadec-9-enoyl, n-C16:1) | cytosol | 2.7.8.5 | - | -
Phosphatidylglycerol phosphate phosphatase (n-C16:1) | H2O + Phosphatidylglycerophosphate (dihexadec-9-enoyl, n-C16:1) => Phosphatidylglycerol (dihexadec-9-enoyl, n-C16:1) + Phosphate | cytosol | 3.1.3.27 | k141_149_29 | -
Phosphatidylserine syntase (n-C16:1) | CDP-1,2-dihexadec-9-enoylglycerol + L-Serine => CMP + H+ + Phosphatidylserine (dihexadec-9-enoyl, n-C16:1) | cytosol | 2.7.8.8 | k141_206_85 | -
Phosphatidylserine decarboxylase (n-C16:1) | H+ + Phosphatidylserine (dihexadec-9-enoyl, n-C16:1) => CO2 + Phosphatidylethanolamine (dihexadec-9enoyl, n-C16:1) | cytosol | 4.1.1.65 | k141_206_84 | -
Diacylglycerol kinase (n-C12:0) | 1,2-Diacyl-sn-glycerol (didodecanoyl, n-C12:0) + ATP => ADP + H+ + 1,2-didodecanoyl-sn-glycerol 3-phosphate | cytosol | - | - | -
CDP-diacylglycerol synthetase (n-C12:0) | CTP + H+ + 1,2-didodecanoyl-sn-glycerol 3-phosphate => CDP-1,2-didodecanoylglycerol + Diphosphate | cytosol | 2.7.7.41 | k141_160_17 or k141_201_90 | -
Phosphatidylglycerol synthase (n-C12:0) | CDP-1,2-didodecanoylglycerol + Glycerol 3-phosphate => CMP + H+ + Phosphatidylglycerophosphate (didodecanoyl, n-C12:0) | cytosol | 2.7.8.5 | - | -
Phosphatidylglycerol phosphate phosphatase (n-C14:0) | H2O + Phosphatidylglycerophosphate (didodecanoyl, n-C12:0) => Phosphatidylglycerol (didodecanoyl, n-C12:0) + Phosphate | cytosol | 3.1.3.27 | k141_149_29 | -
Phosphatidylserine syntase (n-C12:0) | CDP-1,2-didodecanoylglycerol + L-Serine => CMP + H+ + Phosphatidylserine (didodecanoyl, n-C12:0) | cytosol | 2.7.8.8 | k141_206_85 | -
Phosphatidylserine decarboxylase (n-C12:0) | H+ + Phosphatidylserine (didodecanoyl, n-C12:0) => CO2 + Phosphatidylethanolamine (didodecanoyl, n-C12:0) | cytosol | 4.1.1.65 | k141_206_84 | -
Diacylglycerol kinase (n-C14:0) | 1,2-Diacyl-sn-glycerol (ditetradecanoyl, n-C14:0) + ATP => ADP + H+ + 1,2-ditetradecanoyl-sn-glycerol 3-phosphate | cytosol | - | - | -
CDP-diacylglycerol synthetase (n-C14:0) | CTP + H+ + 1,2-ditetradecanoyl-sn-glycerol 3-phosphate => CDP-1,2-ditetradecanoylglycerol + Diphosphate | cytosol | 2.7.7.41 | k141_160_17 or k141_201_90 | -
Phosphatidylglycerol synthase (n-C14:0) | CDP-1,2-ditetradecanoylglycerol + Glycerol 3-phosphate => CMP + H+ + Phosphatidylglycerophosphate (ditetradecanoyl, n-C14:0) | cytosol | - | - | -
Phosphatidylglycerol phosphate phosphatase (n-C14:0) | H2O + Phosphatidylglycerophosphate (ditetradecanoyl, n-C14:0) => Phosphatidylglycerol (ditetradecanoyl, n-C14:0) + Phosphate | cytosol | - | k141_149_29 | -
Diacylglycerol kinase (n-C14:1) | 1,2-Diacyl-sn-glycerol (ditetradec-7-enoyl, n-C14:1) + ATP => ADP + H+ + 1,2-ditetradec-7-enoyl-sn-glycerol 3-phosphate | cytosol | - | - | -
CDP-diacylglycerol synthetase (n-C14:1) | CTP + H+ + 1,2-ditetradec-7-enoyl-sn-glycerol 3-phosphate => CDP-1,2-ditetradec-7-enoylglycerol + Diphosphate | cytosol | 2.7.7.41 | k141_160_17 or k141_201_90 | -
Phosphatidylglycerol synthase (n-C14:1) | CDP-1,2-ditetradec-7-enoylglycerol + Glycerol 3-phosphate => CMP + H+ + Phosphatidylglycerophosphate (ditetradec-7-enoyl, n-C14:1) | cytosol | - | - | -
Phosphatidylglycerol phosphate phosphatase (n-C14:1) | H2O + Phosphatidylglycerophosphate (ditetradec-7-enoyl, n-C14:1) => Phosphatidylglycerol (ditetradec-7-enoyl, n-C14:1) + Phosphate | cytosol | - | k141_149_29 | -
Phosphatidylserine syntase (n-C14:1) | CDP-1,2-ditetradec-7-enoylglycerol + L-Serine => CMP + H+ + Phosphatidylserine (ditetradec-7-enoyl, n-C14:1) | cytosol | - | k141_206_85 | -
Phosphatidylserine decarboxylase (n-C14:1) | H+ + Phosphatidylserine (ditetradec-7-enoyl, n-C14:1) => CO2 + Phosphatidylethanolamine (ditetradec-7-enoyl, n-C14:1) | cytosol | - | k141_206_84 | -
Diacylglycerol kinase (n-C16:0) | 1,2-Diacyl-sn-glycerol (dihexadecanoyl, n-C16:0) + ATP => ADP + H+ + 1,2-dihexadecanoyl-sn-glycerol 3-phosphate | cytosol | 2.7.1.107 | - | -
CDP-diacylglycerol synthetase (n-C16:0) | CTP + H+ + 1,2-dihexadecanoyl-sn-glycerol 3-phosphate => CDP-1,2-dihexadecanoylglycerol + Diphosphate | cytosol | 2.7.7.41 | k141_160_17 or k141_201_90 | -
Phosphatidylglycerol synthase (n-C16:0) | CDP-1,2-dihexadecanoylglycerol + Glycerol 3-phosphate => CMP + H+ + Phosphatidylglycerophosphate (dihexadecanoyl, n-C16:0) | cytosol | 2.7.8.5 | k141_149_27 | -
Phosphatidylglycerol phosphate phosphatase (n-C16:0) | H2O + Phosphatidylglycerophosphate (dihexadecanoyl, n-C16:0) => Phosphatidylglycerol (dihexadecanoyl, n-C16:0) + Phosphate | cytosol | 3.1.3.27 | k141_149_29 | -
Diacylglycerol kinase (n-C16:1) | 1,2-Diacyl-sn-glycerol (dihexadec-9-enoyl, n-C16:1) + ATP => ADP + H+ + 1,2-dihexadec-9-enoyl-sn-glycerol 3-phosphate | cytosol | - | - | -
Diacylglycerol kinase (n-C18:0) | 1,2-Diacyl-sn-glycerol (dioctadecanoyl, n-C18:0) + ATP => ADP + H+ + 1,2-dioctadecanoyl-sn-glycerol 3-phosphate | cytosol | - | - | -
CDP-diacylglycerol synthetase (n-C18:0) | CTP + H+ + 1,2-dioctadecanoyl-sn-glycerol 3-phosphate => CDP-1,2-dioctadecanoylglycerol + Diphosphate | cytosol | 2.7.7.41 | k141_160_17 or k141_201_90 | -
Phosphatidylglycerol synthase (n-C18:0) | CDP-1,2-dioctadecanoylglycerol + Glycerol 3-phosphate => CMP + H+ + Phosphatidylglycerophosphate (dioctadecanoyl, n-C18:0) | cytosol | 2.7.8.5 | - | -
Phosphatidylglycerol phosphate phosphatase (n-C18:0) | H2O + Phosphatidylglycerophosphate (dioctadecanoyl, n-C18:0) => Phosphatidylglycerol (dioctadecanoyl, n-C18:0) + Phosphate | cytosol | 3.1.3.27 | k141_149_29 | -
Diacylglycerol kinase (n-C18:1) | 1,2-Diacyl-sn-glycerol (dioctadec-11-enoyl, n-C18:1) + ATP => ADP + H+ + 1,2-dioctadec-11-enoyl-sn-glycerol 3-phosphate | cytosol | - | - | -
CDP-diacylglycerol synthetase (n-C18:1) | CTP + H+ + 1,2-dioctadec-11-enoyl-sn-glycerol 3-phosphate => CDP-1,2-dioctadec-11-enoylglycerol + Diphosphate | cytosol | 2.7.7.41 | k141_160_17 or k141_201_90 | -
Phosphatidylglycerol synthase (n-C18:1) | CDP-1,2-dioctadec-11-enoylglycerol + Glycerol 3-phosphate => CMP + H+ + Phosphatidylglycerophosphate (dioctadec-11-enoyl, n-C18:1) | cytosol | 2.7.8.5 | - | -
Phosphatidylglycerol phosphate phosphatase (n-C18:1) | H2O + Phosphatidylglycerophosphate (dioctadec-11-enoyl, n-C18:1) => Phosphatidylglycerol (dioctadec-11-enoyl, n-C18:1) + Phosphate | cytosol | 3.1.3.27 | k141_149_29 | -
Glycerol 3 phosphate dehydrogenase  NAD | Dihydroxyacetone phosphate + H+ + NADH <=> Glycerol 3-phosphate + NAD+ | cytosol | 1.1.1.8, 1.1.1.94 | k141_250_13 | -
Glycerol-3-phosphate acyltransferase (C12:0) | Dodecanoyl-ACP (n-C12:0ACP) + Glycerol 3-phosphate => 1-dodecanoyl-sn-glycerol 3-phosphate + Acyl carrier protein | cytosol | 2.3.1.15 | k141_146_26 | -
1-tetradecanoyl-sn-glycerol 3-phosphate O-acyltransferase (n-C12:0) | 1-dodecanoyl-sn-glycerol 3-phosphate + Dodecanoyl-ACP (n-C12:0ACP) => Acyl carrier protein + 1,2-didodecanoyl-sn-glycerol 3-phosphate | cytosol | 2.3.1.51 | k141_156_23 | -
Glycerol-3-phosphate acyltransferase (C14:1) | Glycerol 3-phosphate + Cis-tetradec-7-enoyl-[acyl-carrier protein] (n-C14:1) => 1-tetradec-7-enoyl-sn-glycerol 3-phosphate + Acyl carrier protein | cytosol | 2.3.1.15 | k141_146_26 | -
1-tetradec-7-enoyl-sn-glycerol 3-phosphate O-acyltransferase (n-C14:1) | 1-tetradec-7-enoyl-sn-glycerol 3-phosphate + Cis-tetradec-7-enoyl-[acyl-carrier protein] (n-C14:1) => Acyl carrier protein + 1,2-ditetradec-7-enoyl-sn-glycerol 3-phosphate | cytosol | 2.3.1.51 | k141_156_23 | -
Glycerol-3-phosphate acyltransferase (C16:1) | Glycerol 3-phosphate + Cis-hexadec-9-enoyl-[acyl-carrier protein] (n-C16:1) => 1-hexadec-9-enoyl-sn-glycerol 3-phosphate + Acyl carrier protein | cytosol | 2.3.1.15 | k141_146_26 | -
Lysophospholipase L2 (2-acylglycerophosphoethanolamine, n-C12:0) | 2-Acyl-sn-glycero-3-phosphoethanolamine (n-C12:0) + H2O => Dodecanoate (n-C12:0) + Sn-Glycero-3-phosphoethanolamine + H+ | cytosol | - | - | -
Glycerophosphodiester phosphodiesterase (Glycerophosphoethanolamine) | Sn-Glycero-3-phosphoethanolamine + H2O => Ethanolamine + Glycerol 3-phosphate + H+ | cytosol | 3.1.4.2, 3.1.4.46 | k141_188_11 or k141_248_22 or k141_28_55 or k141_73_9 or k141_75_3 or k141_85_16 | -
Lysophospholipase L2 (2-acylglycerophosphoethanolamine, n-C14:1) | 2-Acyl-sn-glycero-3-phosphoethanolamine (n-C14:1) + H2O => Sn-Glycero-3-phosphoethanolamine + H+ + Tetradecenoate (n-C14:1) | cytosol | - | - | -
Lysophospholipase L2 (2-acylglycerophosphoethanolamine, n-C16:1) | 2-Acyl-sn-glycero-3-phosphoethanolamine (n-C16:1) + H2O => Sn-Glycero-3-phosphoethanolamine + H+ + Hexadecenoate (n-C16:1) | cytosol | - | - | -
2-acyl-glycerophospho-ethanolamine acyltransferase (n-C16:1) | 2-Acyl-sn-glycero-3-phosphoethanolamine (n-C16:1) + ATP + Hexadecenoate (n-C16:1) => AMP + Phosphatidylethanolamine (dihexadec-9enoyl, n-C16:1) + Diphosphate | cytosol | - | k141_206_31 or k141_69_45 | -
2-acyl-glycerophospho-glycerol acyltransferase (n-C16:1) | 2-Acyl-sn-glycero-3-phosphoglycerol (n-C16:1) + ATP + Hexadecenoate (n-C16:1) => AMP + Phosphatidylglycerol (dihexadec-9-enoyl, n-C16:1) + Diphosphate | cytosol | - | k141_206_31 or k141_69_45 | -
Lysophospholipase L2 (2-acylglycerophosphoglycerol, n-C16:1) | 2-Acyl-sn-glycero-3-phosphoglycerol (n-C16:1) + H2O => Glycerophosphoglycerol + H+ + Hexadecenoate (n-C16:1) | cytosol | - | - | -
Glycerophosphodiester phosphodiesterase (Glycerophosphoglycerol) | Glycerophosphoglycerol + H2O => Glycerol 3-phosphate + Glycerol + H+ | cytosol | 3.1.4.46 | k141_28_55 or k141_85_16 | -
Phosphatidylglycerol phosphate phosphatase (periplasm, n-C14:0) | H2O + Phosphatidylglycerophosphate (didodecanoyl, n-C12:0) => Phosphatidylglycerol (didodecanoyl, n-C12:0) + Phosphate | periplasm | 3.1.3.27 | k141_149_29 | -
Cardiolipin synthase (periplasmic, n-C12:0) | 2 Phosphatidylglycerol (didodecanoyl, n-C12:0) <=> Cardiolipin (tetradodecanoyl, n-C12:0) + Glycerol | periplasm | - | k141_264_26 or k141_76_1 | -
Cardiolipin hydrolase (periplasm, n-C12:0) | Cardiolipin (tetradodecanoyl, n-C12:0) + H2O => H+ + 1,2-didodecanoyl-sn-glycerol 3-phosphate + Phosphatidylglycerol (didodecanoyl, n-C12:0) | periplasm | - | - | -
Phosphatidate phosphatase (periplasmic, n-C12:0) | H2O + 1,2-didodecanoyl-sn-glycerol 3-phosphate => 1,2-Diacyl-sn-glycerol (didodecanoyl, n-C12:0) + Phosphate | periplasm | - | - | -
Phospholipase A1 (phosphatidylglycerol, n-C12:0) (periplasm) | H2O + Phosphatidylglycerol (didodecanoyl, n-C12:0) => 2-Acyl-sn-glycero-3-phosphoglycerol (n-C12:0) + Dodecanoate (n-C12:0) + H+ | periplasm | - | - | -
Cardiolipin synthase (periplasmic, n-C14:0) | 2 Phosphatidylglycerol (ditetradecanoyl, n-C14:0) <=> Cardiolipin (tetratetradecanoyl, n-C14:0) + Glycerol | periplasm | - | k141_264_26 or k141_76_1 | -
Cardiolipin hydrolase (periplasm, n-C14:0) | Cardiolipin (tetratetradecanoyl, n-C14:0) + H2O => H+ + 1,2-ditetradecanoyl-sn-glycerol 3-phosphate + Phosphatidylglycerol (ditetradecanoyl, n-C14:0) | periplasm | - | - | -
Phosphatidate phosphatase (periplasmic, n-C14:0) | H2O + 1,2-ditetradecanoyl-sn-glycerol 3-phosphate => 1,2-Diacyl-sn-glycerol (ditetradecanoyl, n-C14:0) + Phosphate | periplasm | - | - | -
Cardiolipin synthase (periplasmic, n-C14:1) | 2 Phosphatidylglycerol (ditetradec-7-enoyl, n-C14:1) <=> Cardiolipin (tetratetradec-7-enoyl, n-C14:1) + Glycerol | periplasm | - | k141_264_26 or k141_76_1 | -
Cardiolipin hydrolase (periplasm, n-C14:1) | Cardiolipin (tetratetradec-7-enoyl, n-C14:1) + H2O => H+ + 1,2-ditetradec-7-enoyl-sn-glycerol 3-phosphate + Phosphatidylglycerol (ditetradec-7-enoyl, n-C14:1) | periplasm | - | - | -
Phosphatidate phosphatase (periplasmic, n-C14:1) | H2O + 1,2-ditetradec-7-enoyl-sn-glycerol 3-phosphate => 1,2-Diacyl-sn-glycerol (ditetradec-7-enoyl, n-C14:1) + Phosphate | periplasm | - | - | -
Phospholipase A1 (phosphatidylglycerol, n-C14:1) (periplasm) | H2O + Phosphatidylglycerol (ditetradec-7-enoyl, n-C14:1) => 2-Acyl-sn-glycero-3-phosphoglycerol (n-C14:1) + H+ + Tetradecenoate (n-C14:1) | periplasm | - | - | -
Cardiolipin synthase (periplasmic, n-C16:0) | 2 Phosphatidylglycerol (dihexadecanoyl, n-C16:0) <=> Cardiolipin (tetrahexadecanoyl, n-C16:0) + Glycerol | periplasm | - | k141_264_26 or k141_76_1 | -
Cardiolipin hydrolase (periplasm, n-C16:0) | Cardiolipin (tetrahexadecanoyl, n-C16:0) + H2O => H+ + 1,2-dihexadecanoyl-sn-glycerol 3-phosphate + Phosphatidylglycerol (dihexadecanoyl, n-C16:0) | periplasm | - | - | -
Phosphatidate phosphatase (periplasmic, n-C16:0) | H2O + 1,2-dihexadecanoyl-sn-glycerol 3-phosphate => 1,2-Diacyl-sn-glycerol (dihexadecanoyl, n-C16:0) + Phosphate | periplasm | 3.1.3.4 | - | -
Phospholipase A1 (phosphatidylglycerol, n-C16:0) (periplasm) | H2O + Phosphatidylglycerol (dihexadecanoyl, n-C16:0) => 2-Acyl-sn-glycero-3-phosphoglycerol (n-C16:0) + H+ + Hexadecanoate (n-C16:0) | periplasm | - | - | -
Cardiolipin synthase (periplasmic, n-C16:1) | 2 Phosphatidylglycerol (dihexadec-9-enoyl, n-C16:1) <=> Cardiolipin (tetrahexadec-9-enoyl, n-C16:1) + Glycerol | periplasm | - | k141_264_26 or k141_76_1 | -
Cardiolipin hydrolase (periplasm, n-C16:1) | Cardiolipin (tetrahexadec-9-enoyl, n-C16:1) + H2O => H+ + 1,2-dihexadec-9-enoyl-sn-glycerol 3-phosphate + Phosphatidylglycerol (dihexadec-9-enoyl, n-C16:1) | periplasm | - | - | -
Phosphatidate phosphatase (periplasmic, n-C16:1) | H2O + 1,2-dihexadec-9-enoyl-sn-glycerol 3-phosphate => 1,2-Diacyl-sn-glycerol (dihexadec-9-enoyl, n-C16:1) + Phosphate | periplasm | - | - | -
Phospholipase A1 (phosphatidylglycerol, n-C16:1) (periplasm) | H2O + Phosphatidylglycerol (dihexadec-9-enoyl, n-C16:1) => 2-Acyl-sn-glycero-3-phosphoglycerol (n-C16:1) + H+ + Hexadecenoate (n-C16:1) | periplasm | - | - | -
Cardiolipin synthase (periplasmic, n-C18:0) | 2 Phosphatidylglycerol (dioctadecanoyl, n-C18:0) <=> Cardiolipin (tetraoctadecanoyl, n-C18:0) + Glycerol | periplasm | - | k141_264_26 or k141_76_1 | -
Cardiolipin hydrolase (periplasm, n-C18:0) | Cardiolipin (tetraoctadecanoyl, n-C18:0) + H2O => H+ + 1,2-dioctadecanoyl-sn-glycerol 3-phosphate + Phosphatidylglycerol (dioctadecanoyl, n-C18:0) | periplasm | - | - | -
Phosphatidate phosphatase (periplasmic, n-C18:0) | H2O + 1,2-dioctadecanoyl-sn-glycerol 3-phosphate => 1,2-Diacyl-sn-glycerol (dioctadecanoyl, n-C18:0) + Phosphate | periplasm | - | - | -
Cardiolipin synthase (periplasmic, n-C18:1) | 2 Phosphatidylglycerol (dioctadec-11-enoyl, n-C18:1) <=> Cardiolipin (tetraoctadec-11-enoyl, n-C18:1) + Glycerol | periplasm | - | k141_264_26 or k141_76_1 | -
Cardiolipin hydrolase (periplasm, n-C18:1) | Cardiolipin (tetraoctadec-11-enoyl, n-C18:1) + H2O => H+ + 1,2-dioctadec-11-enoyl-sn-glycerol 3-phosphate + Phosphatidylglycerol (dioctadec-11-enoyl, n-C18:1) | periplasm | - | - | -
Phosphatidate phosphatase (periplasmic, n-C18:1) | H2O + 1,2-dioctadec-11-enoyl-sn-glycerol 3-phosphate => 1,2-Diacyl-sn-glycerol (dioctadec-11-enoyl, n-C18:1) + Phosphate | periplasm | - | - | -
Phospholipase A1 (phosphatidylglycerol, n-C18:1) (periplasm) | H2O + Phosphatidylglycerol (dioctadec-11-enoyl, n-C18:1) => 2-Acyl-sn-glycero-3-phosphoglycerol (n-C18:1) + H+ + Octadecenoate (n-C18:1) | periplasm | - | - | -
Phosphatidylglycerol phosphate phosphatase (periplasm, n-C14:0) | H2O + Phosphatidylglycerophosphate (ditetradecanoyl, n-C14:0) => Phosphatidylglycerol (ditetradecanoyl, n-C14:0) + Phosphate | periplasm | - | k141_149_29 | -
Phosphatidylglycerol phosphate phosphatase (periplasm, n-C14:1) | H2O + Phosphatidylglycerophosphate (ditetradec-7-enoyl, n-C14:1) => Phosphatidylglycerol (ditetradec-7-enoyl, n-C14:1) + Phosphate | periplasm | - | k141_149_29 | -
Phosphatidylglycerol phosphate phosphatase (periplasm, n-C16:0) | H2O + Phosphatidylglycerophosphate (dihexadecanoyl, n-C16:0) => Phosphatidylglycerol (dihexadecanoyl, n-C16:0) + Phosphate | periplasm | 3.1.3.27 | k141_149_29 | -
Phosphatidylglycerol phosphate phosphatase (periplasm, n-C16:1) | H2O + Phosphatidylglycerophosphate (dihexadec-9-enoyl, n-C16:1) => Phosphatidylglycerol (dihexadec-9-enoyl, n-C16:1) + Phosphate | periplasm | 3.1.3.27 | k141_149_29 | -
Phosphatidylglycerol phosphate phosphatase (periplasm, n-C18:0) | H2O + Phosphatidylglycerophosphate (dioctadecanoyl, n-C18:0) => Phosphatidylglycerol (dioctadecanoyl, n-C18:0) + Phosphate | periplasm | 3.1.3.27 | k141_149_29 | -
Phosphatidylglycerol phosphate phosphatase (periplasm, n-C18:1) | H2O + Phosphatidylglycerophosphate (dioctadec-11-enoyl, n-C18:1) => Phosphatidylglycerol (dioctadec-11-enoyl, n-C18:1) + Phosphate | periplasm | 3.1.3.27 | k141_149_29 | -
Phospholipase A1 (phosphatidylethanolamine, n-C12:0) (periplasm) | H2O + Phosphatidylethanolamine (didodecanoyl, n-C12:0) => 2-Acyl-sn-glycero-3-phosphoethanolamine (n-C12:0) + Dodecanoate (n-C12:0) + H+ | periplasm | - | - | -
Phospholipase A1 (phosphatidylethanolamine, n-C14:0) (periplasm) | H2O + Phosphatidylethanolamine (ditetradecanoyl, n-C14:0) => 2-Acyl-sn-glycero-3-phosphoethanolamine (n-C14:0) + H+ + Tetradecanoate (n-C14:0) | periplasm | - | - | -
Phospholipase A1 (phosphatidylethanolamine, n-C14:1) (periplasm) | H2O + Phosphatidylethanolamine (ditetradec-7-enoyl, n-C14:1) => 2-Acyl-sn-glycero-3-phosphoethanolamine (n-C14:1) + H+ + Tetradecenoate (n-C14:1) | periplasm | - | - | -
Phospholipase A1 (phosphatidylethanolamine, n-C16:1) (periplasm) | H2O + Phosphatidylethanolamine (dihexadec-9enoyl, n-C16:1) => 2-Acyl-sn-glycero-3-phosphoethanolamine (n-C16:1) + H+ + Hexadecenoate (n-C16:1) | periplasm | - | - | -
Phospholipase A1 (phosphatidylethanolamine, n-C18:0) (periplasm) | H2O + Phosphatidylethanolamine (dioctadecanoyl, n-C18:0) => 2-Acyl-sn-glycero-3-phosphoethanolamine (n-C18:0) + H+ + Octadecanoate (n-C18:0) | periplasm | 3.1.1.32 | - | -
Phospholipase A1  phosphatidylethanolamine  n C181   periplasm | H2O + Phosphatidylethanolamine (dioctadec-11-enoyl, n-C18:1) => 2-Acyl-sn-glycero-3-phosphoethanolamine (n-C18:1) + H+ + Vaccenic acid | periplasm | - | - | -

Subsystem: Glycerophospholipid metabolism